One subsystem of filtered-Reactions.tbl (DriesClose/Validation-PaRMMoSaHN), a genome-scale metabolic model of an organism or community that the file does not name: 29 reactions and 4 genes.

reaction | equation | compartment | EC | gene rule | PMID
Adenosine 5'-monophosphate phosphohydrolase | H2O + AMP -> Phosphate + Adenosine | cytosol | 3.1.3.5 | MAHDIM_06510 or MAHDIM_08245 | -
Adenosine ribohydrolase | H2O + Adenosine -> Adenine + D-Ribose | cytosol | 3.2.2.1 | MAHDIM_07145 | -
Xanthosine ribohydrolase | H2O + Xanthosine <-> D-Ribose + XAN | cytosol | 3.2.2.1 | MAHDIM_07145 | -
N-D-ribosylpurine ribohydrolase | H2O + Nebularine <-> D-Ribose + Purine | cytosol | 3.2.2.1 | MAHDIM_07145 | -
N-D-ribosylpurine ribohydrolase | H2O + Nebularine <-> Purine + beta-D-Ribofuranose | cytosol | 3.2.2.1 | MAHDIM_07145 | -
Adenosine ribohydrolase | H2O + Adenosine <-> Adenine + beta-D-Ribofuranose | cytosol | 3.2.2.1 | MAHDIM_07145 | -
Guanosine ribohydrolase | H2O + Guanosine <-> Guanine + beta-D-Ribofuranose | cytosol | 3.2.2.1 | MAHDIM_07145 | -
Inosine ribohydrolase | H2O + Inosine <-> HYXN + beta-D-Ribofuranose | cytosol | 3.2.2.1 | MAHDIM_07145 | -
Xanthosine ribohydrolase | H2O + Xanthosine <-> XAN + beta-D-Ribofuranose | cytosol | 3.2.2.1 | MAHDIM_07145 | -
Cytidine-5'-monophosphate phosphohydrolase | H2O + CMP -> Phosphate + Cytidine | cytosol | 3.1.3.5 | MAHDIM_06510 or MAHDIM_08245 | -
Uridine 5'-monophosphate phosphohydrolase | H2O + UMP -> Phosphate + Uridine | cytosol | 3.1.3.5 | MAHDIM_06510 or MAHDIM_08245 | -
Inosine 5'-monophosphate phosphohydrolase | H2O + IMP -> Phosphate + Inosine | cytosol | 3.1.3.5 | MAHDIM_06510 or MAHDIM_08245 | -
Inosine ribohydrolase | H2O + Inosine -> D-Ribose + HYXN | cytosol | 3.2.2.1 | MAHDIM_07145 | -
IMP:NAD+ oxidoreductase | H2O + NAD + IMP <-> H+ + NADH + XMP | cytosol | 1.1.1.205, 1.2.1.14 | MAHDIM_01735 | -
Xanthosine 5'-phosphate phosphohydrolase | H2O + XMP -> Phosphate + Xanthosine | cytosol | 3.1.3.5 | MAHDIM_06510 or MAHDIM_08245 | -
Guanosine 5'-monophosphate phosphohydrolase | H2O + GMP -> Phosphate + Guanosine | cytosol | 3.1.3.5 | MAHDIM_06510 or MAHDIM_08245 | -
Guanosine ribohydrolase | H2O + Guanosine -> D-Ribose + Guanine | cytosol | 3.2.2.1 | MAHDIM_07145 | -
Thymidylate 5'-phosphohydrolase | H2O + dTMP -> Phosphate + Thymidine | cytosol | 3.1.3.5 | MAHDIM_06510 or MAHDIM_08245 | -
2'-Deoxycytidine 5'-monophosphate phosphohydrolase | H2O + dCMP -> Phosphate + Deoxycytidine | cytosol | 3.1.3.5 | MAHDIM_06510 or MAHDIM_08245 | -
2'-Deoxyguanosine 5'-monophosphate phosphohydrolase | H2O + dGMP -> Phosphate + Deoxyguanosine | cytosol | 3.1.3.5 | MAHDIM_06510 or MAHDIM_08245 | -
2'-Deoxyadenosine 5'-monophosphate phosphohydrolase | H2O + dAMP -> Phosphate + Deoxyadenosine | cytosol | 3.1.3.5 | MAHDIM_06510 or MAHDIM_08245 | -
2'-Deoxyuridine 5'-monophosphate phosphohydrolase | H2O + dUMP -> Phosphate + Deoxyuridine | cytosol | 3.1.3.5 | MAHDIM_06510 or MAHDIM_08245 | -
Nicotinamide ribonucleotide phosphohydrolase | H2O + Nicotinamide ribonucleotide -> Phosphate + N-Ribosylnicotinamide | cytosol | 3.1.3.5 | MAHDIM_06510 or MAHDIM_08245 | -
N-Ribosylnicotinamide ribohydrolase | H2O + N-Ribosylnicotinamide -> H+ + D-Ribose + Nicotinamide | cytosol | 3.2.2.1 | MAHDIM_07145 | -
N-ribosylnicotinamide ribohydrolase | H2O + N-Ribosylnicotinamide -> H+ + Nicotinamide + beta-D-Ribofuranose | cytosol | 3.2.2.1 | MAHDIM_07145 | -
Nicotinate D-ribonucleotide phosphohydrolase | H2O + Nicotinate ribonucleotide -> Phosphate + Nicotinate D-ribonucleoside | cytosol | 3.1.3.5 | MAHDIM_06510 or MAHDIM_08245 | -
5'-ribonucleotide phosphohydrolase | H2O + 5'-Ribonucleotide -> Phosphate + H+ + Ribonucleoside | cytosol | 3.1.3.5 | MAHDIM_06510 or MAHDIM_08245 | -
5'-nucleotidase (dIMP) | H2O + dIMP -> Phosphate + Deoxyinosine | cytosol | 3.1.3.5 | MAHDIM_06510 or MAHDIM_08245 | -
6-thioinosine 5'-monophosphate:NAD+ oxidoreductase | H2O + NAD + 6-Thioinosine 5'-monophosphate <-> H+ + NADH + 6-Thioxanthine 5'-monophosphate | cytosol | 1.1.1.205, 1.2.1.14 | MAHDIM_01735 | -

Genes: MAHDIM_06510, MAHDIM_08245, MAHDIM_01735, MAHDIM_07145

Subsystem: adenosine nucleotides degradation I